Butanoate metabolism - Enterobacteriaceae endosymbiont of Macroplea mutica
KEGG pathway eem00650
Organism: Enterobacteriaceae endosymbiont of Macroplea mutica (Prokaryotes > Bacteria > Enterobacteria > unclassified Enterobacteriaceae)
Projected from a reference pathway through KEGG orthologs, so not all of it need apply to this organism.
Only part of this genome's gene assignments is listed here.
Class: Metabolism > Carbohydrate metabolism

Reactions:
* Pyruvate => (S)-2-Acetolactate. (S)-2-Acetolactate + CO2 <=> 2 Pyruvate (R00226, EC 2.2.1.6). Catalysed by acetolactate synthase I/II/III large subunit: GJT87_00950; acetolactate synthase II small subunit: ilvM (GJT87_00945).
